Reactions with no subsystem in Komagataella phaffii GS115 (part 15 of 128)
Subsystem of modelPP_Inulinase (edkerk/pcSecYeastSpecies), a genome-scale metabolic model of Komagataella phaffii GS115. It holds 18092 reactions and 849 genes.

2478. PAS_c034_0037_M8_COPII_TransM_ERGL1B_sec_Sec12p_Sar1p_Shl23p_Lst1p_Bet1p_Bos1p_complex Pre budding complex forming for soluble proteins (PAS_c034_0037_COPII_TransM_ERGL1B_sec_Sec12p_Sar1p_Shl23p_Lst1p_Bet1p_Bos1p_complex)
   H2O + GTP + PAS_c034_0037_M8 → Phosphate + H+ + GDP + PAS_c034_0037_M8_COP_coated  (endoplasmic reticulum)

2479. PAS c034 0037 M9 ERAD misfold sec Kar2p complex (PAS_c034_0037_misfold_ERAD_sec_Kar2p_complex)
   10 ATP + 10 H2O + PAS_c034_0037_M9 → 10 ADP + 10 Phosphate + 10 H+ + PAS_c034_0037_M9_misf  (endoplasmic reticulum)

2480. PAS c034 0037 M9 ERAD2B (PAS_c034_0037_ERAD2B)
   PAS_c034_0037_M9_misf → PAS_c034_0037_M9_misf_G1  (endoplasmic reticulum)

2481. PAS_c034_0037_M9_ER demanosylation_s_ERAD3A_sec_Mns1p_complex (PAS_c034_0037_ERAD3A_sec_Mns1p_complex)
   2 H2O + PAS_c034_0037_M9_misf_G1 → 2 D-Mannose + PAS_c034_0037_M9_misf_G2  (endoplasmic reticulum)

2482. PAS_c034_0037_M9_ERNG_FL_NG_Htm1p_Pdi1P complex ER demanosylation (PAS_c034_0037_ERAD4A_sec_Mnl1p_Pdi1p_complex)
   2 H2O + PAS_c034_0037_M9_misf_G2 → 2 D-Mannose + PAS_c034_0037_M9_misf_G3  (endoplasmic reticulum)

2483. PAS c034 0037 M9 GPImisfoldII (PAS_c034_0037_ERAD5B)
   PAS_c034_0037_M9_misf_G3 → PAS_c034_0037_M9_misf_G4  (endoplasmic reticulum)

2484. PAS c034 0037 M9 sec Ubc6p Ubc7p Hrd1p Hrd3p Der1p complex (PAS_c034_0037_ERADM_sec_Ubc6p_Ubc7p_Hrd1p_Hrd3p_Der1p_complex)
   PAS_c034_0037_M9_misf_G4 → PAS_c034_0037_M9_misf_G5  (endoplasmic reticulum)

2485. PAS c034 0037 M9 ERADM2 sec Ubc6p Ubc7p Doa10p complex (PAS_c034_0037_ERADM2_sec_Ubc6p_Ubc7p_Doa10p_complex)
   PAS_c034_0037_M9_misf_G4 → PAS_c034_0037_M9_misf_G5  (endoplasmic reticulum)

2486. PAS c034 0037 M9 cycle accumulation (PAS_c034_0037_cycle_accumulation)
   PAS_c034_0037_M9_misf → PAS_c034_0037_M9_misf2  (endoplasmic reticulum)

2487. PAS c034 0037 M9 cycle accumulation sec acc kar2p complex (PAS_c034_0037_cycle_accumulation_sec_acc_Kar2p_complex)
   100 ATP + 100 H2O + PAS_c034_0037_M9_misf2 → 100 ADP + 100 Phosphate + 100 H+ + PAS_c034_0037_M9_misfolding_acc  (endoplasmic reticulum)

2488. PAS_c121_0002_ERNG_NG_OSTC_complex ER N-glycosylation (PAS_c121_0002_ERNG_NG_sec_OSTC_complex)
   (Glc)3(GlcNAc)2(Man)9(PP-Dol)1 + PAS_c121_0002 → Dolichyl phosphate + PAS_c121_0002_G3M9  (endoplasmic reticulum)

2489. PAS_c121_0002_ERNG_FLI_NG_Cwh41p_complex ER Glycan trimming I (PAS_c121_0002_ERNG_FLI_NG_sec_Cwh41p_complex)
   H2O + PAS_c121_0002_G3M9 → D-Glucose + PAS_c121_0002_G2M9  (endoplasmic reticulum)

2490. PAS_c121_0002_ERNG_FLII_NG_Rot2p_complex ER Glycan trimming II (PAS_c121_0002_ERNG_FLII_NG_sec_Rot2p_complex)
   H2O + PAS_c121_0002_G2M9 → D-Glucose + PAS_c121_0002_G1M9  (endoplasmic reticulum)

2491. PAS_c121_0002_ERNG_FLIII_NG_Rot2p_complex ER Glycan trimming III (PAS_c121_0002_ERNG_FLIII_NG_sec_Rot2p_complex)
   H2O + PAS_c121_0002_G1M9 → D-Glucose + PAS_c121_0002_M9  (endoplasmic reticulum)

2492. PAS_c121_0002_ERNG_FLIV_NG_Mns1p_complex ER demanosylation I (PAS_c121_0002_ERNG_FLIV_NG_sec_Mns1p_complex)
   H2O + PAS_c121_0002_M9 → D-Mannose + PAS_c121_0002_M8  (endoplasmic reticulum)

2493. PAS_c121_0002_M8_COPII_TransM_ERGL1B_sec_Sec12p_Sar1p_Sec23p_Sec24p_Bet1p_Bos1p_complex Pre budding complex forming for soluble proteins (PAS_c121_0002_COPII_TransM_ERGL1B_sec_Sec12p_Sar1p_Sec23p_Sec24p_Bet1p_Bos1p_complex)
   H2O + GTP + PAS_c121_0002_M8 → Phosphate + H+ + GDP + PAS_c121_0002_M8_COP_coated  (endoplasmic reticulum)

2494. PAS_c121_0002_M8_COPII_TransM_ERGL1B_sec_Sec12p_Sar1p_Shl23p_Lst1p_Bet1p_Bos1p_complex Pre budding complex forming for soluble proteins (PAS_c121_0002_COPII_TransM_ERGL1B_sec_Sec12p_Sar1p_Shl23p_Lst1p_Bet1p_Bos1p_complex)
   H2O + GTP + PAS_c121_0002_M8 → Phosphate + H+ + GDP + PAS_c121_0002_M8_COP_coated  (endoplasmic reticulum)

2495. PAS c121 0002 M9 ERAD misfold sec Kar2p complex (PAS_c121_0002_misfold_ERAD_sec_Kar2p_complex)
   12 ATP + 12 H2O + PAS_c121_0002_M9 → 12 ADP + 12 Phosphate + 12 H+ + PAS_c121_0002_M9_misf  (endoplasmic reticulum)

2496. PAS c121 0002 M9 ERAD2B (PAS_c121_0002_ERAD2B)
   PAS_c121_0002_M9_misf → PAS_c121_0002_M9_misf_G1  (endoplasmic reticulum)

2497. PAS_c121_0002_M9_ER demanosylation_s_ERAD3A_sec_Mns1p_complex (PAS_c121_0002_ERAD3A_sec_Mns1p_complex)
   H2O + PAS_c121_0002_M9_misf_G1 → D-Mannose + PAS_c121_0002_M9_misf_G2  (endoplasmic reticulum)

2498. PAS_c121_0002_M9_ERNG_FL_NG_Htm1p_Pdi1P complex ER demanosylation (PAS_c121_0002_ERAD4A_sec_Mnl1p_Pdi1p_complex)
   H2O + PAS_c121_0002_M9_misf_G2 → D-Mannose + PAS_c121_0002_M9_misf_G3  (endoplasmic reticulum)

2499. PAS c121 0002 M9 GPImisfoldII (PAS_c121_0002_ERAD5B)
   PAS_c121_0002_M9_misf_G3 → PAS_c121_0002_M9_misf_G4  (endoplasmic reticulum)

2500. PAS c121 0002 M9 sec Ubc6p Ubc7p Hrd1p Hrd3p Der1p complex (PAS_c121_0002_ERADM_sec_Ubc6p_Ubc7p_Hrd1p_Hrd3p_Der1p_complex)
   PAS_c121_0002_M9_misf_G4 → PAS_c121_0002_M9_misf_G5  (endoplasmic reticulum)

2501. PAS c121 0002 M9 ERADM2 sec Ubc6p Ubc7p Doa10p complex (PAS_c121_0002_ERADM2_sec_Ubc6p_Ubc7p_Doa10p_complex)
   PAS_c121_0002_M9_misf_G4 → PAS_c121_0002_M9_misf_G5  (endoplasmic reticulum)

2502. PAS c121 0002 M9 cycle accumulation (PAS_c121_0002_cycle_accumulation)
   PAS_c121_0002_M9_misf → PAS_c121_0002_M9_misf2  (endoplasmic reticulum)

2503. PAS c121 0002 M9 cycle accumulation sec acc kar2p complex (PAS_c121_0002_cycle_accumulation_sec_acc_Kar2p_complex)
   120 ATP + 120 H2O + PAS_c121_0002_M9_misf2 → 120 ADP + 120 Phosphate + 120 H+ + PAS_c121_0002_M9_misfolding_acc  (endoplasmic reticulum)

2504. PAS_chr1-1_0009_ERNG_NG_OSTC_complex ER N-glycosylation (PAS_chr1-1_0009_ERNG_NG_sec_OSTC_complex)
   2 (Glc)3(GlcNAc)2(Man)9(PP-Dol)1 + PAS_chr1-1_0009 → 2 Dolichyl phosphate + PAS_chr1-1_0009_G3M9  (endoplasmic reticulum)

2505. PAS_chr1-1_0009_ERNG_FLI_NG_Cwh41p_complex ER Glycan trimming I (PAS_chr1-1_0009_ERNG_FLI_NG_sec_Cwh41p_complex)
   2 H2O + PAS_chr1-1_0009_G3M9 → 2 D-Glucose + PAS_chr1-1_0009_G2M9  (endoplasmic reticulum)

2506. PAS_chr1-1_0009_ERNG_FLII_NG_Rot2p_complex ER Glycan trimming II (PAS_chr1-1_0009_ERNG_FLII_NG_sec_Rot2p_complex)
   2 H2O + PAS_chr1-1_0009_G2M9 → 2 D-Glucose + PAS_chr1-1_0009_G1M9  (endoplasmic reticulum)

2507. PAS_chr1-1_0009_ERNG_FLIII_NG_Rot2p_complex ER Glycan trimming III (PAS_chr1-1_0009_ERNG_FLIII_NG_sec_Rot2p_complex)
   2 H2O + PAS_chr1-1_0009_G1M9 → 2 D-Glucose + PAS_chr1-1_0009_M9  (endoplasmic reticulum)

2508. PAS_chr1-1_0009_ERNG_FLIV_NG_Mns1p_complex ER demanosylation I (PAS_chr1-1_0009_ERNG_FLIV_NG_sec_Mns1p_complex)
   2 H2O + PAS_chr1-1_0009_M9 → 2 D-Mannose + PAS_chr1-1_0009_M8  (endoplasmic reticulum)

2509. PAS_chr1-1_0009_M8_COPII_TransM_ERGL1B_sec_Sec12p_Sar1p_Sec23p_Sec24p_Bet1p_Bos1p_complex Pre budding complex forming for soluble proteins (PAS_chr1-1_0009_COPII_TransM_ERGL1B_sec_Sec12p_Sar1p_Sec23p_Sec24p_Bet1p_Bos1p_complex)
   H2O + GTP + PAS_chr1-1_0009_M8 → Phosphate + H+ + GDP + PAS_chr1-1_0009_M8_COP_coated  (endoplasmic reticulum)

2510. PAS_chr1-1_0009_M8_COPII_TransM_ERGL1B_sec_Sec12p_Sar1p_Shl23p_Lst1p_Bet1p_Bos1p_complex Pre budding complex forming for soluble proteins (PAS_chr1-1_0009_COPII_TransM_ERGL1B_sec_Sec12p_Sar1p_Shl23p_Lst1p_Bet1p_Bos1p_complex)
   H2O + GTP + PAS_chr1-1_0009_M8 → Phosphate + H+ + GDP + PAS_chr1-1_0009_M8_COP_coated  (endoplasmic reticulum)

2511. PAS chr1-1 0009 M9 ERAD misfold sec Kar2p complex (PAS_chr1-1_0009_misfold_ERAD_sec_Kar2p_complex)
   37 ATP + 37 H2O + PAS_chr1-1_0009_M9 → 37 ADP + 37 Phosphate + 37 H+ + PAS_chr1-1_0009_M9_misf  (endoplasmic reticulum)

2512. PAS chr1-1 0009 M9 ERAD2B (PAS_chr1-1_0009_ERAD2B)
   PAS_chr1-1_0009_M9_misf → PAS_chr1-1_0009_M9_misf_G1  (endoplasmic reticulum)

2513. PAS_chr1-1_0009_M9_ER demanosylation_s_ERAD3A_sec_Mns1p_complex (PAS_chr1-1_0009_ERAD3A_sec_Mns1p_complex)
   2 H2O + PAS_chr1-1_0009_M9_misf_G1 → 2 D-Mannose + PAS_chr1-1_0009_M9_misf_G2  (endoplasmic reticulum)

2514. PAS_chr1-1_0009_M9_ERNG_FL_NG_Htm1p_Pdi1P complex ER demanosylation (PAS_chr1-1_0009_ERAD4A_sec_Mnl1p_Pdi1p_complex)
   2 H2O + PAS_chr1-1_0009_M9_misf_G2 → 2 D-Mannose + PAS_chr1-1_0009_M9_misf_G3  (endoplasmic reticulum)

2515. PAS chr1-1 0009 M9 GPImisfoldII (PAS_chr1-1_0009_ERAD5B)
   PAS_chr1-1_0009_M9_misf_G3 → PAS_chr1-1_0009_M9_misf_G4  (endoplasmic reticulum)

2516. PAS chr1-1 0009 M9 sec Ubc6p Ubc7p Hrd1p Hrd3p Der1p complex (PAS_chr1-1_0009_ERADM_sec_Ubc6p_Ubc7p_Hrd1p_Hrd3p_Der1p_complex)
   PAS_chr1-1_0009_M9_misf_G4 → PAS_chr1-1_0009_M9_misf_G5  (endoplasmic reticulum)

2517. PAS chr1-1 0009 M9 ERADM2 sec Ubc6p Ubc7p Doa10p complex (PAS_chr1-1_0009_ERADM2_sec_Ubc6p_Ubc7p_Doa10p_complex)
   PAS_chr1-1_0009_M9_misf_G4 → PAS_chr1-1_0009_M9_misf_G5  (endoplasmic reticulum)

2518. PAS chr1-1 0009 M9 cycle accumulation (PAS_chr1-1_0009_cycle_accumulation)
   PAS_chr1-1_0009_M9_misf → PAS_chr1-1_0009_M9_misf2  (endoplasmic reticulum)

2519. PAS chr1-1 0009 M9 cycle accumulation sec acc kar2p complex (PAS_chr1-1_0009_cycle_accumulation_sec_acc_Kar2p_complex)
   370 ATP + 370 H2O + PAS_chr1-1_0009_M9_misf2 → 370 ADP + 370 Phosphate + 370 H+ + PAS_chr1-1_0009_M9_misfolding_acc  (endoplasmic reticulum)

2520. PAS_chr1-1_0030_ERNG_NG_OSTC_complex ER N-glycosylation (PAS_chr1-1_0030_ERNG_NG_sec_OSTC_complex)
   (Glc)3(GlcNAc)2(Man)9(PP-Dol)1 + PAS_chr1-1_0030 → Dolichyl phosphate + PAS_chr1-1_0030_G3M9  (endoplasmic reticulum)

2521. PAS_chr1-1_0030_ERNG_FLI_NG_Cwh41p_complex ER Glycan trimming I (PAS_chr1-1_0030_ERNG_FLI_NG_sec_Cwh41p_complex)
   H2O + PAS_chr1-1_0030_G3M9 → D-Glucose + PAS_chr1-1_0030_G2M9  (endoplasmic reticulum)

2522. PAS_chr1-1_0030_ERNG_FLII_NG_Rot2p_complex ER Glycan trimming II (PAS_chr1-1_0030_ERNG_FLII_NG_sec_Rot2p_complex)
   H2O + PAS_chr1-1_0030_G2M9 → D-Glucose + PAS_chr1-1_0030_G1M9  (endoplasmic reticulum)

2523. PAS_chr1-1_0030_ERNG_FLIII_NG_Rot2p_complex ER Glycan trimming III (PAS_chr1-1_0030_ERNG_FLIII_NG_sec_Rot2p_complex)
   H2O + PAS_chr1-1_0030_G1M9 → D-Glucose + PAS_chr1-1_0030_M9  (endoplasmic reticulum)

2524. PAS_chr1-1_0030_ERNG_FLIV_NG_Mns1p_complex ER demanosylation I (PAS_chr1-1_0030_ERNG_FLIV_NG_sec_Mns1p_complex)
   H2O + PAS_chr1-1_0030_M9 → D-Mannose + PAS_chr1-1_0030_M8  (endoplasmic reticulum)

2525. PAS_chr1-1_0030_M8_COPII_TransM_ERGL1B_sec_Sec12p_Sar1p_Sec23p_Sec24p_Bet1p_Bos1p_complex Pre budding complex forming for soluble proteins (PAS_chr1-1_0030_COPII_TransM_ERGL1B_sec_Sec12p_Sar1p_Sec23p_Sec24p_Bet1p_Bos1p_complex)
   H2O + GTP + PAS_chr1-1_0030_M8 → Phosphate + H+ + GDP + PAS_chr1-1_0030_M8_COP_coated  (endoplasmic reticulum)

2526. PAS_chr1-1_0030_M8_COPII_TransM_ERGL1B_sec_Sec12p_Sar1p_Shl23p_Lst1p_Bet1p_Bos1p_complex Pre budding complex forming for soluble proteins (PAS_chr1-1_0030_COPII_TransM_ERGL1B_sec_Sec12p_Sar1p_Shl23p_Lst1p_Bet1p_Bos1p_complex)
   H2O + GTP + PAS_chr1-1_0030_M8 → Phosphate + H+ + GDP + PAS_chr1-1_0030_M8_COP_coated  (endoplasmic reticulum)

2527. PAS chr1-1 0030 M9 ERAD misfold sec Kar2p complex (PAS_chr1-1_0030_misfold_ERAD_sec_Kar2p_complex)
   15 ATP + 15 H2O + PAS_chr1-1_0030_M9 → 15 ADP + 15 Phosphate + 15 H+ + PAS_chr1-1_0030_M9_misf  (endoplasmic reticulum)

2528. PAS chr1-1 0030 M9 ERAD2B (PAS_chr1-1_0030_ERAD2B)
   PAS_chr1-1_0030_M9_misf → PAS_chr1-1_0030_M9_misf_G1  (endoplasmic reticulum)

2529. PAS_chr1-1_0030_M9_ER demanosylation_s_ERAD3A_sec_Mns1p_complex (PAS_chr1-1_0030_ERAD3A_sec_Mns1p_complex)
   H2O + PAS_chr1-1_0030_M9_misf_G1 → D-Mannose + PAS_chr1-1_0030_M9_misf_G2  (endoplasmic reticulum)

2530. PAS_chr1-1_0030_M9_ERNG_FL_NG_Htm1p_Pdi1P complex ER demanosylation (PAS_chr1-1_0030_ERAD4A_sec_Mnl1p_Pdi1p_complex)
   H2O + PAS_chr1-1_0030_M9_misf_G2 → D-Mannose + PAS_chr1-1_0030_M9_misf_G3  (endoplasmic reticulum)

2531. PAS chr1-1 0030 M9 GPImisfoldII (PAS_chr1-1_0030_ERAD5B)
   PAS_chr1-1_0030_M9_misf_G3 → PAS_chr1-1_0030_M9_misf_G4  (endoplasmic reticulum)

2532. PAS_chr1-1_0030_M9_Survaliancecplx formation of misfoled protein_Yos9p_Hrd3p_Hrd1p_Usa1p_Der1p (PAS_chr1-1_0030_ERADL_sec_Ubc6p_Ubc7p_Yos9p_Hrd1p_Hrd3p_Der1p_Usa1p_complex)
   PAS_chr1-1_0030_M9_misf_G4 → PAS_chr1-1_0030_M9_misf_G5  (endoplasmic reticulum)

2533. PAS chr1-1 0030 M9 cycle accumulation (PAS_chr1-1_0030_cycle_accumulation)
   PAS_chr1-1_0030_M9_misf → PAS_chr1-1_0030_M9_misf2  (endoplasmic reticulum)

2534. PAS chr1-1 0030 M9 cycle accumulation sec acc kar2p complex (PAS_chr1-1_0030_cycle_accumulation_sec_acc_Kar2p_complex)
   150 ATP + 150 H2O + PAS_chr1-1_0030_M9_misf2 → 150 ADP + 150 Phosphate + 150 H+ + PAS_chr1-1_0030_M9_misfolding_acc  (endoplasmic reticulum)

2535. PAS_chr1-1_0044_OG_M1_ERNG_NG_OSTC_complex ER N-glycosylation (PAS_chr1-1_0044_ERNG_NG_sec_OSTC_complex)
   (Glc)3(GlcNAc)2(Man)9(PP-Dol)1 + PAS_chr1-1_0044_OG_M1 → Dolichyl phosphate + PAS_chr1-1_0044_OG_M1_G3M9  (endoplasmic reticulum)

2536. PAS_chr1-1_0044_OG_M1_ERNG_FLI_NG_Cwh41p_complex ER Glycan trimming I (PAS_chr1-1_0044_ERNG_FLI_NG_sec_Cwh41p_complex)
   H2O + PAS_chr1-1_0044_OG_M1_G3M9 → D-Glucose + PAS_chr1-1_0044_OG_M1_G2M9  (endoplasmic reticulum)

2537. PAS_chr1-1_0044_OG_M1_ERNG_FLII_NG_Rot2p_complex ER Glycan trimming II (PAS_chr1-1_0044_ERNG_FLII_NG_sec_Rot2p_complex)
   H2O + PAS_chr1-1_0044_OG_M1_G2M9 → D-Glucose + PAS_chr1-1_0044_OG_M1_G1M9  (endoplasmic reticulum)

2538. PAS_chr1-1_0044_OG_M1_ERNG_FLIII_NG_Rot2p_complex ER Glycan trimming III (PAS_chr1-1_0044_ERNG_FLIII_NG_sec_Rot2p_complex)
   H2O + PAS_chr1-1_0044_OG_M1_G1M9 → D-Glucose + PAS_chr1-1_0044_OG_M1_M9  (endoplasmic reticulum)

2539. PAS_chr1-1_0044_OG_M1_ERNG_FLIV_NG_Mns1p_complex ER demanosylation I (PAS_chr1-1_0044_ERNG_FLIV_NG_sec_Mns1p_complex)
   H2O + PAS_chr1-1_0044_OG_M1_M9 → D-Mannose + PAS_chr1-1_0044_OG_M1_M8  (endoplasmic reticulum)

2540. PAS_chr1-1_0044_OG_M1_M8_COPII_TransM_ERGL1B_sec_Sec12p_Sar1p_Sec23p_Sec24p_Bet1p_Bos1p_complex Pre budding complex forming for soluble proteins (PAS_chr1-1_0044_COPII_TransM_ERGL1B_sec_Sec12p_Sar1p_Sec23p_Sec24p_Bet1p_Bos1p_complex)
   H2O + GTP + PAS_chr1-1_0044_OG_M1_M8 → Phosphate + H+ + GDP + PAS_chr1-1_0044_OG_M1_M8_COP_coated  (endoplasmic reticulum)

2541. PAS_chr1-1_0044_OG_M1_M8_COPII_TransM_ERGL1B_sec_Sec12p_Sar1p_Shl23p_Lst1p_Bet1p_Bos1p_complex Pre budding complex forming for soluble proteins (PAS_chr1-1_0044_COPII_TransM_ERGL1B_sec_Sec12p_Sar1p_Shl23p_Lst1p_Bet1p_Bos1p_complex)
   H2O + GTP + PAS_chr1-1_0044_OG_M1_M8 → Phosphate + H+ + GDP + PAS_chr1-1_0044_OG_M1_M8_COP_coated  (endoplasmic reticulum)

2542. PAS chr1-1 0044 OG M1 M9 ERAD misfold sec Kar2p complex (PAS_chr1-1_0044_misfold_ERAD_sec_Kar2p_complex)
   8 ATP + 8 H2O + PAS_chr1-1_0044_OG_M1_M9 → 8 ADP + 8 Phosphate + 8 H+ + PAS_chr1-1_0044_OG_M1_M9_misf  (endoplasmic reticulum)

2543. PAS chr1-1 0044 OG M1 M9 ERAD2B (PAS_chr1-1_0044_ERAD2B)
   PAS_chr1-1_0044_OG_M1_M9_misf → PAS_chr1-1_0044_OG_M1_M9_misf_G1  (endoplasmic reticulum)

2544. PAS_chr1-1_0044_OG_M1_M9_ER demanosylation_s_ERAD3A_sec_Mns1p_complex (PAS_chr1-1_0044_ERAD3A_sec_Mns1p_complex)
   H2O + PAS_chr1-1_0044_OG_M1_M9_misf_G1 → D-Mannose + PAS_chr1-1_0044_OG_M1_M9_misf_G2  (endoplasmic reticulum)

2545. PAS_chr1-1_0044_OG_M1_M9_ERNG_FL_NG_Htm1p_Pdi1P complex ER demanosylation (PAS_chr1-1_0044_ERAD4A_sec_Mnl1p_Pdi1p_complex)
   H2O + PAS_chr1-1_0044_OG_M1_M9_misf_G2 → D-Mannose + PAS_chr1-1_0044_OG_M1_M9_misf_G3  (endoplasmic reticulum)

2546. PAS chr1-1 0044 OG M1 M9 GPImisfoldII (PAS_chr1-1_0044_ERAD5B)
   PAS_chr1-1_0044_OG_M1_M9_misf_G3 → PAS_chr1-1_0044_OG_M1_M9_misf_G4  (endoplasmic reticulum)

2547. PAS chr1-1 0044 OG M1 M9 sec Ubc6p Ubc7p Hrd1p Hrd3p Der1p complex (PAS_chr1-1_0044_ERADM_sec_Ubc6p_Ubc7p_Hrd1p_Hrd3p_Der1p_complex)
   PAS_chr1-1_0044_OG_M1_M9_misf_G4 → PAS_chr1-1_0044_OG_M1_M9_misf_G5  (endoplasmic reticulum)

2548. PAS chr1-1 0044 OG M1 M9 ERADM2 sec Ubc6p Ubc7p Doa10p complex (PAS_chr1-1_0044_ERADM2_sec_Ubc6p_Ubc7p_Doa10p_complex)
   PAS_chr1-1_0044_OG_M1_M9_misf_G4 → PAS_chr1-1_0044_OG_M1_M9_misf_G5  (endoplasmic reticulum)

2549. PAS chr1-1 0044 OG M1 M9 cycle accumulation (PAS_chr1-1_0044_cycle_accumulation)
   PAS_chr1-1_0044_OG_M1_M9_misf → PAS_chr1-1_0044_OG_M1_M9_misf2  (endoplasmic reticulum)

2550. PAS chr1-1 0044 OG M1 M9 cycle accumulation sec acc kar2p complex (PAS_chr1-1_0044_cycle_accumulation_sec_acc_Kar2p_complex)
   80 ATP + 80 H2O + PAS_chr1-1_0044_OG_M1_M9_misf2 → 80 ADP + 80 Phosphate + 80 H+ + PAS_chr1-1_0044_OG_M1_M9_misfolding_acc  (endoplasmic reticulum)

2551. PAS_chr1-1_0069_OG_M1_ERNG_NG_OSTC_complex ER N-glycosylation (PAS_chr1-1_0069_ERNG_NG_sec_OSTC_complex)
   (Glc)3(GlcNAc)2(Man)9(PP-Dol)1 + PAS_chr1-1_0069_OG_M1 → Dolichyl phosphate + PAS_chr1-1_0069_OG_M1_G3M9  (endoplasmic reticulum)

2552. PAS_chr1-1_0069_OG_M1_ERNG_FLI_NG_Cwh41p_complex ER Glycan trimming I (PAS_chr1-1_0069_ERNG_FLI_NG_sec_Cwh41p_complex)
   H2O + PAS_chr1-1_0069_OG_M1_G3M9 → D-Glucose + PAS_chr1-1_0069_OG_M1_G2M9  (endoplasmic reticulum)

2553. PAS_chr1-1_0069_OG_M1_ERNG_FLII_NG_Rot2p_complex ER Glycan trimming II (PAS_chr1-1_0069_ERNG_FLII_NG_sec_Rot2p_complex)
   H2O + PAS_chr1-1_0069_OG_M1_G2M9 → D-Glucose + PAS_chr1-1_0069_OG_M1_G1M9  (endoplasmic reticulum)

2554. PAS_chr1-1_0069_OG_M1_ERNG_FLIII_NG_Rot2p_complex ER Glycan trimming III (PAS_chr1-1_0069_ERNG_FLIII_NG_sec_Rot2p_complex)
   H2O + PAS_chr1-1_0069_OG_M1_G1M9 → D-Glucose + PAS_chr1-1_0069_OG_M1_M9  (endoplasmic reticulum)

2555. PAS_chr1-1_0069_OG_M1_ERNG_FLIV_NG_Mns1p_complex ER demanosylation I (PAS_chr1-1_0069_ERNG_FLIV_NG_sec_Mns1p_complex)
   H2O + PAS_chr1-1_0069_OG_M1_M9 → D-Mannose + PAS_chr1-1_0069_OG_M1_M8  (endoplasmic reticulum)

2556. PAS_chr1-1_0069_OG_M1_M8_COPII_TransM_ERGL1B_sec_Sec12p_Sar1p_Sec23p_Sec24p_Bet1p_Bos1p_complex Pre budding complex forming for soluble proteins (PAS_chr1-1_0069_COPII_TransM_ERGL1B_sec_Sec12p_Sar1p_Sec23p_Sec24p_Bet1p_Bos1p_complex)
   H2O + GTP + PAS_chr1-1_0069_OG_M1_M8 → Phosphate + H+ + GDP + PAS_chr1-1_0069_OG_M1_M8_COP_coated  (endoplasmic reticulum)

2557. PAS_chr1-1_0069_OG_M1_M8_COPII_TransM_ERGL1B_sec_Sec12p_Sar1p_Shl23p_Lst1p_Bet1p_Bos1p_complex Pre budding complex forming for soluble proteins (PAS_chr1-1_0069_COPII_TransM_ERGL1B_sec_Sec12p_Sar1p_Shl23p_Lst1p_Bet1p_Bos1p_complex)
   H2O + GTP + PAS_chr1-1_0069_OG_M1_M8 → Phosphate + H+ + GDP + PAS_chr1-1_0069_OG_M1_M8_COP_coated  (endoplasmic reticulum)

2558. PAS chr1-1 0069 OG M1 M9 ERAD misfold sec Kar2p complex (PAS_chr1-1_0069_misfold_ERAD_sec_Kar2p_complex)
   14 ATP + 14 H2O + PAS_chr1-1_0069_OG_M1_M9 → 14 ADP + 14 Phosphate + 14 H+ + PAS_chr1-1_0069_OG_M1_M9_misf  (endoplasmic reticulum)

2559. PAS chr1-1 0069 OG M1 M9 ERAD2B (PAS_chr1-1_0069_ERAD2B)
   PAS_chr1-1_0069_OG_M1_M9_misf → PAS_chr1-1_0069_OG_M1_M9_misf_G1  (endoplasmic reticulum)

2560. PAS_chr1-1_0069_OG_M1_M9_ER demanosylation_s_ERAD3A_sec_Mns1p_complex (PAS_chr1-1_0069_ERAD3A_sec_Mns1p_complex)
   H2O + PAS_chr1-1_0069_OG_M1_M9_misf_G1 → D-Mannose + PAS_chr1-1_0069_OG_M1_M9_misf_G2  (endoplasmic reticulum)

2561. PAS_chr1-1_0069_OG_M1_M9_ERNG_FL_NG_Htm1p_Pdi1P complex ER demanosylation (PAS_chr1-1_0069_ERAD4A_sec_Mnl1p_Pdi1p_complex)
   H2O + PAS_chr1-1_0069_OG_M1_M9_misf_G2 → D-Mannose + PAS_chr1-1_0069_OG_M1_M9_misf_G3  (endoplasmic reticulum)

2562. PAS chr1-1 0069 OG M1 M9 GPImisfoldII (PAS_chr1-1_0069_ERAD5B)
   PAS_chr1-1_0069_OG_M1_M9_misf_G3 → PAS_chr1-1_0069_OG_M1_M9_misf_G4  (endoplasmic reticulum)

2563. PAS chr1-1 0069 OG M1 M9 sec Ubc6p Ubc7p Hrd1p Hrd3p Der1p complex (PAS_chr1-1_0069_ERADM_sec_Ubc6p_Ubc7p_Hrd1p_Hrd3p_Der1p_complex)
   PAS_chr1-1_0069_OG_M1_M9_misf_G4 → PAS_chr1-1_0069_OG_M1_M9_misf_G5  (endoplasmic reticulum)

2564. PAS chr1-1 0069 OG M1 M9 ERADM2 sec Ubc6p Ubc7p Doa10p complex (PAS_chr1-1_0069_ERADM2_sec_Ubc6p_Ubc7p_Doa10p_complex)
   PAS_chr1-1_0069_OG_M1_M9_misf_G4 → PAS_chr1-1_0069_OG_M1_M9_misf_G5  (endoplasmic reticulum)

2565. PAS chr1-1 0069 OG M1 M9 cycle accumulation (PAS_chr1-1_0069_cycle_accumulation)
   PAS_chr1-1_0069_OG_M1_M9_misf → PAS_chr1-1_0069_OG_M1_M9_misf2  (endoplasmic reticulum)

2566. PAS chr1-1 0069 OG M1 M9 cycle accumulation sec acc kar2p complex (PAS_chr1-1_0069_cycle_accumulation_sec_acc_Kar2p_complex)
   140 ATP + 140 H2O + PAS_chr1-1_0069_OG_M1_M9_misf2 → 140 ADP + 140 Phosphate + 140 H+ + PAS_chr1-1_0069_OG_M1_M9_misfolding_acc  (endoplasmic reticulum)

2567. PAS_chr1-1_0103_OG_M1_ERNG_NG_OSTC_complex ER N-glycosylation (PAS_chr1-1_0103_ERNG_NG_sec_OSTC_complex)
   (Glc)3(GlcNAc)2(Man)9(PP-Dol)1 + PAS_chr1-1_0103_OG_M1 → Dolichyl phosphate + PAS_chr1-1_0103_OG_M1_G3M9  (endoplasmic reticulum)

2568. PAS_chr1-1_0103_OG_M1_ERNG_FLI_NG_Cwh41p_complex ER Glycan trimming I (PAS_chr1-1_0103_ERNG_FLI_NG_sec_Cwh41p_complex)
   H2O + PAS_chr1-1_0103_OG_M1_G3M9 → D-Glucose + PAS_chr1-1_0103_OG_M1_G2M9  (endoplasmic reticulum)

2569. PAS_chr1-1_0103_OG_M1_ERNG_FLII_NG_Rot2p_complex ER Glycan trimming II (PAS_chr1-1_0103_ERNG_FLII_NG_sec_Rot2p_complex)
   H2O + PAS_chr1-1_0103_OG_M1_G2M9 → D-Glucose + PAS_chr1-1_0103_OG_M1_G1M9  (endoplasmic reticulum)

2570. PAS_chr1-1_0103_OG_M1_ERNG_FLIII_NG_Rot2p_complex ER Glycan trimming III (PAS_chr1-1_0103_ERNG_FLIII_NG_sec_Rot2p_complex)
   H2O + PAS_chr1-1_0103_OG_M1_G1M9 → D-Glucose + PAS_chr1-1_0103_OG_M1_M9  (endoplasmic reticulum)

2571. PAS_chr1-1_0103_OG_M1_ERNG_FLIV_NG_Mns1p_complex ER demanosylation I (PAS_chr1-1_0103_ERNG_FLIV_NG_sec_Mns1p_complex)
   H2O + PAS_chr1-1_0103_OG_M1_M9 → D-Mannose + PAS_chr1-1_0103_OG_M1_M8  (endoplasmic reticulum)

2572. PAS_chr1-1_0103_OG_M1_M8_s_COPII_normal_ERGL1A_sec_Sec12p_Sar1p_Sec23p_Sec24p_Erv29p_Bet1p_Bos1p_complex Pre budding complex forming for soluble proteins (PAS_chr1-1_0103_COPII_normal_ERGL1A_sec_Sec12p_Sar1p_Sec23p_Sec24p_Erv29p_Bet1p_Bos1p_complex)
   H2O + GTP + PAS_chr1-1_0103_OG_M1_M8 → Phosphate + H+ + GDP + PAS_chr1-1_0103_OG_M1_M8_COP_coated  (endoplasmic reticulum)

2573. PAS_chr1-1_0103_OG_M1_M8_s_COPII_normal_ERGL1A_sec_Sec12p_Sar1p_Shl23p_Lst1p_Erv29p_Bet1p_Bos1p_complex Pre budding complex forming for soluble proteins (PAS_chr1-1_0103_COPII_normal_ERGL1A_sec_Sec12p_Sar1p_Shl23p_Lst1p_Erv29p_Bet1p_Bos1p_complex)
   H2O + GTP + PAS_chr1-1_0103_OG_M1_M8 → Phosphate + H+ + GDP + PAS_chr1-1_0103_OG_M1_M8_COP_coated  (endoplasmic reticulum)

2574. PAS chr1-1 0103 OG M1 M9 ERAD misfold sec Kar2p complex (PAS_chr1-1_0103_misfold_ERAD_sec_Kar2p_complex)
   8 ATP + 8 H2O + PAS_chr1-1_0103_OG_M1_M9 → 8 ADP + 8 Phosphate + 8 H+ + PAS_chr1-1_0103_OG_M1_M9_misf  (endoplasmic reticulum)

2575. PAS chr1-1 0103 OG M1 M9 ERAD2B (PAS_chr1-1_0103_ERAD2B)
   PAS_chr1-1_0103_OG_M1_M9_misf → PAS_chr1-1_0103_OG_M1_M9_misf_G1  (endoplasmic reticulum)

2576. PAS_chr1-1_0103_OG_M1_M9_ER demanosylation_s_ERAD3A_sec_Mns1p_complex (PAS_chr1-1_0103_ERAD3A_sec_Mns1p_complex)
   H2O + PAS_chr1-1_0103_OG_M1_M9_misf_G1 → D-Mannose + PAS_chr1-1_0103_OG_M1_M9_misf_G2  (endoplasmic reticulum)

2577. PAS_chr1-1_0103_OG_M1_M9_ERNG_FL_NG_Htm1p_Pdi1P complex ER demanosylation (PAS_chr1-1_0103_ERAD4A_sec_Mnl1p_Pdi1p_complex)
   H2O + PAS_chr1-1_0103_OG_M1_M9_misf_G2 → D-Mannose + PAS_chr1-1_0103_OG_M1_M9_misf_G3  (endoplasmic reticulum)

2578. PAS chr1-1 0103 OG M1 M9 GPImisfoldII (PAS_chr1-1_0103_ERAD5B)
   PAS_chr1-1_0103_OG_M1_M9_misf_G3 → PAS_chr1-1_0103_OG_M1_M9_misf_G4  (endoplasmic reticulum)

2579. PAS_chr1-1_0103_OG_M1_M9_Survaliancecplx formation of misfoled protein_Yos9p_Hrd3p_Hrd1p_Usa1p_Der1p (PAS_chr1-1_0103_ERADL_sec_Ubc6p_Ubc7p_Yos9p_Hrd1p_Hrd3p_Der1p_Usa1p_complex)
   PAS_chr1-1_0103_OG_M1_M9_misf_G4 → PAS_chr1-1_0103_OG_M1_M9_misf_G5  (endoplasmic reticulum)

2580. PAS chr1-1 0103 OG M1 M9 cycle accumulation (PAS_chr1-1_0103_cycle_accumulation)
   PAS_chr1-1_0103_OG_M1_M9_misf → PAS_chr1-1_0103_OG_M1_M9_misf2  (endoplasmic reticulum)

2581. PAS chr1-1 0103 OG M1 M9 cycle accumulation sec acc kar2p complex (PAS_chr1-1_0103_cycle_accumulation_sec_acc_Kar2p_complex)
   80 ATP + 80 H2O + PAS_chr1-1_0103_OG_M1_M9_misf2 → 80 ADP + 80 Phosphate + 80 H+ + PAS_chr1-1_0103_OG_M1_M9_misfolding_acc  (endoplasmic reticulum)

2582. PAS_chr1-1_0127_ERNG_NG_OSTC_complex ER N-glycosylation (PAS_chr1-1_0127_ERNG_NG_sec_OSTC_complex)
   (Glc)3(GlcNAc)2(Man)9(PP-Dol)1 + PAS_chr1-1_0127 → Dolichyl phosphate + PAS_chr1-1_0127_G3M9  (endoplasmic reticulum)

2583. PAS_chr1-1_0127_ERNG_FLI_NG_Cwh41p_complex ER Glycan trimming I (PAS_chr1-1_0127_ERNG_FLI_NG_sec_Cwh41p_complex)
   H2O + PAS_chr1-1_0127_G3M9 → D-Glucose + PAS_chr1-1_0127_G2M9  (endoplasmic reticulum)

2584. PAS_chr1-1_0127_ERNG_FLII_NG_Rot2p_complex ER Glycan trimming II (PAS_chr1-1_0127_ERNG_FLII_NG_sec_Rot2p_complex)
   H2O + PAS_chr1-1_0127_G2M9 → D-Glucose + PAS_chr1-1_0127_G1M9  (endoplasmic reticulum)

2585. PAS_chr1-1_0127_ERNG_FLIII_NG_Rot2p_complex ER Glycan trimming III (PAS_chr1-1_0127_ERNG_FLIII_NG_sec_Rot2p_complex)
   H2O + PAS_chr1-1_0127_G1M9 → D-Glucose + PAS_chr1-1_0127_M9  (endoplasmic reticulum)

2586. PAS_chr1-1_0127_ERNG_FLIV_NG_Mns1p_complex ER demanosylation I (PAS_chr1-1_0127_ERNG_FLIV_NG_sec_Mns1p_complex)
   H2O + PAS_chr1-1_0127_M9 → D-Mannose + PAS_chr1-1_0127_M8  (endoplasmic reticulum)

2587. PAS_chr1-1_0127_M8_s_COPII_normal_ERGL1A_sec_Sec12p_Sar1p_Sec23p_Sec24p_Erv29p_Bet1p_Bos1p_complex Pre budding complex forming for soluble proteins (PAS_chr1-1_0127_COPII_normal_ERGL1A_sec_Sec12p_Sar1p_Sec23p_Sec24p_Erv29p_Bet1p_Bos1p_complex)
   H2O + GTP + PAS_chr1-1_0127_M8 → Phosphate + H+ + GDP + PAS_chr1-1_0127_M8_COP_coated  (endoplasmic reticulum)

2588. PAS_chr1-1_0127_M8_s_COPII_normal_ERGL1A_sec_Sec12p_Sar1p_Shl23p_Lst1p_Erv29p_Bet1p_Bos1p_complex Pre budding complex forming for soluble proteins (PAS_chr1-1_0127_COPII_normal_ERGL1A_sec_Sec12p_Sar1p_Shl23p_Lst1p_Erv29p_Bet1p_Bos1p_complex)
   H2O + GTP + PAS_chr1-1_0127_M8 → Phosphate + H+ + GDP + PAS_chr1-1_0127_M8_COP_coated  (endoplasmic reticulum)

2589. PAS chr1-1 0127 M9 ERAD misfold sec Kar2p complex (PAS_chr1-1_0127_misfold_ERAD_sec_Kar2p_complex)
   10 ATP + 10 H2O + PAS_chr1-1_0127_M9 → 10 ADP + 10 Phosphate + 10 H+ + PAS_chr1-1_0127_M9_misf  (endoplasmic reticulum)

2590. PAS chr1-1 0127 M9 ERAD2B (PAS_chr1-1_0127_ERAD2B)
   PAS_chr1-1_0127_M9_misf → PAS_chr1-1_0127_M9_misf_G1  (endoplasmic reticulum)

2591. PAS_chr1-1_0127_M9_ER demanosylation_s_ERAD3A_sec_Mns1p_complex (PAS_chr1-1_0127_ERAD3A_sec_Mns1p_complex)
   H2O + PAS_chr1-1_0127_M9_misf_G1 → D-Mannose + PAS_chr1-1_0127_M9_misf_G2  (endoplasmic reticulum)

2592. PAS_chr1-1_0127_M9_ERNG_FL_NG_Htm1p_Pdi1P complex ER demanosylation (PAS_chr1-1_0127_ERAD4A_sec_Mnl1p_Pdi1p_complex)
   H2O + PAS_chr1-1_0127_M9_misf_G2 → D-Mannose + PAS_chr1-1_0127_M9_misf_G3  (endoplasmic reticulum)

2593. PAS chr1-1 0127 M9 GPImisfoldII (PAS_chr1-1_0127_ERAD5B)
   PAS_chr1-1_0127_M9_misf_G3 → PAS_chr1-1_0127_M9_misf_G4  (endoplasmic reticulum)

2594. PAS_chr1-1_0127_M9_Survaliancecplx formation of misfoled protein_Yos9p_Hrd3p_Hrd1p_Usa1p_Der1p (PAS_chr1-1_0127_ERADL_sec_Ubc6p_Ubc7p_Yos9p_Hrd1p_Hrd3p_Der1p_Usa1p_complex)
   PAS_chr1-1_0127_M9_misf_G4 → PAS_chr1-1_0127_M9_misf_G5  (endoplasmic reticulum)

2595. PAS chr1-1 0127 M9 cycle accumulation (PAS_chr1-1_0127_cycle_accumulation)
   PAS_chr1-1_0127_M9_misf → PAS_chr1-1_0127_M9_misf2  (endoplasmic reticulum)

2596. PAS chr1-1 0127 M9 cycle accumulation sec acc kar2p complex (PAS_chr1-1_0127_cycle_accumulation_sec_acc_Kar2p_complex)
   100 ATP + 100 H2O + PAS_chr1-1_0127_M9_misf2 → 100 ADP + 100 Phosphate + 100 H+ + PAS_chr1-1_0127_M9_misfolding_acc  (endoplasmic reticulum)

2597. PAS_chr1-1_0203_ERNG_NG_OSTC_complex ER N-glycosylation (PAS_chr1-1_0203_ERNG_NG_sec_OSTC_complex)
   (Glc)3(GlcNAc)2(Man)9(PP-Dol)1 + PAS_chr1-1_0203 → Dolichyl phosphate + PAS_chr1-1_0203_G3M9  (endoplasmic reticulum)

2598. PAS_chr1-1_0203_ERNG_FLI_NG_Cwh41p_complex ER Glycan trimming I (PAS_chr1-1_0203_ERNG_FLI_NG_sec_Cwh41p_complex)
   H2O + PAS_chr1-1_0203_G3M9 → D-Glucose + PAS_chr1-1_0203_G2M9  (endoplasmic reticulum)

2599. PAS_chr1-1_0203_ERNG_FLII_NG_Rot2p_complex ER Glycan trimming II (PAS_chr1-1_0203_ERNG_FLII_NG_sec_Rot2p_complex)
   H2O + PAS_chr1-1_0203_G2M9 → D-Glucose + PAS_chr1-1_0203_G1M9  (endoplasmic reticulum)

2600. PAS_chr1-1_0203_ERNG_FLIII_NG_Rot2p_complex ER Glycan trimming III (PAS_chr1-1_0203_ERNG_FLIII_NG_sec_Rot2p_complex)
   H2O + PAS_chr1-1_0203_G1M9 → D-Glucose + PAS_chr1-1_0203_M9  (endoplasmic reticulum)

2601. PAS_chr1-1_0203_ERNG_FLIV_NG_Mns1p_complex ER demanosylation I (PAS_chr1-1_0203_ERNG_FLIV_NG_sec_Mns1p_complex)
   H2O + PAS_chr1-1_0203_M9 → D-Mannose + PAS_chr1-1_0203_M8  (endoplasmic reticulum)

2602. PAS_chr1-1_0203_M8_COPII_TransM_ERGL1B_sec_Sec12p_Sar1p_Sec23p_Sec24p_Bet1p_Bos1p_complex Pre budding complex forming for soluble proteins (PAS_chr1-1_0203_COPII_TransM_ERGL1B_sec_Sec12p_Sar1p_Sec23p_Sec24p_Bet1p_Bos1p_complex)
   H2O + GTP + PAS_chr1-1_0203_M8 → Phosphate + H+ + GDP + PAS_chr1-1_0203_M8_COP_coated  (endoplasmic reticulum)

2603. PAS_chr1-1_0203_M8_COPII_TransM_ERGL1B_sec_Sec12p_Sar1p_Shl23p_Lst1p_Bet1p_Bos1p_complex Pre budding complex forming for soluble proteins (PAS_chr1-1_0203_COPII_TransM_ERGL1B_sec_Sec12p_Sar1p_Shl23p_Lst1p_Bet1p_Bos1p_complex)
   H2O + GTP + PAS_chr1-1_0203_M8 → Phosphate + H+ + GDP + PAS_chr1-1_0203_M8_COP_coated  (endoplasmic reticulum)

2604. PAS chr1-1 0203 M9 ERAD misfold sec Kar2p complex (PAS_chr1-1_0203_misfold_ERAD_sec_Kar2p_complex)
   15 ATP + 15 H2O + PAS_chr1-1_0203_M9 → 15 ADP + 15 Phosphate + 15 H+ + PAS_chr1-1_0203_M9_misf  (endoplasmic reticulum)

2605. PAS chr1-1 0203 M9 ERAD2B (PAS_chr1-1_0203_ERAD2B)
   PAS_chr1-1_0203_M9_misf → PAS_chr1-1_0203_M9_misf_G1  (endoplasmic reticulum)

2606. PAS_chr1-1_0203_M9_ER demanosylation_s_ERAD3A_sec_Mns1p_complex (PAS_chr1-1_0203_ERAD3A_sec_Mns1p_complex)
   H2O + PAS_chr1-1_0203_M9_misf_G1 → D-Mannose + PAS_chr1-1_0203_M9_misf_G2  (endoplasmic reticulum)

2607. PAS_chr1-1_0203_M9_ERNG_FL_NG_Htm1p_Pdi1P complex ER demanosylation (PAS_chr1-1_0203_ERAD4A_sec_Mnl1p_Pdi1p_complex)
   H2O + PAS_chr1-1_0203_M9_misf_G2 → D-Mannose + PAS_chr1-1_0203_M9_misf_G3  (endoplasmic reticulum)

2608. PAS chr1-1 0203 M9 GPImisfoldII (PAS_chr1-1_0203_ERAD5B)
   PAS_chr1-1_0203_M9_misf_G3 → PAS_chr1-1_0203_M9_misf_G4  (endoplasmic reticulum)

2609. PAS_chr1-1_0203_M9_Survaliancecplx formation of misfoled protein_Yos9p_Hrd3p_Hrd1p_Usa1p_Der1p (PAS_chr1-1_0203_ERADL_sec_Ubc6p_Ubc7p_Yos9p_Hrd1p_Hrd3p_Der1p_Usa1p_complex)
   PAS_chr1-1_0203_M9_misf_G4 → PAS_chr1-1_0203_M9_misf_G5  (endoplasmic reticulum)

2610. PAS chr1-1 0203 M9 cycle accumulation (PAS_chr1-1_0203_cycle_accumulation)
   PAS_chr1-1_0203_M9_misf → PAS_chr1-1_0203_M9_misf2  (endoplasmic reticulum)

2611. PAS chr1-1 0203 M9 cycle accumulation sec acc kar2p complex (PAS_chr1-1_0203_cycle_accumulation_sec_acc_Kar2p_complex)
   150 ATP + 150 H2O + PAS_chr1-1_0203_M9_misf2 → 150 ADP + 150 Phosphate + 150 H+ + PAS_chr1-1_0203_M9_misfolding_acc  (endoplasmic reticulum)

2612. PAS_chr1-1_0220_OG_M1_ERNG_NG_OSTC_complex ER N-glycosylation (PAS_chr1-1_0220_ERNG_NG_sec_OSTC_complex)
   3 (Glc)3(GlcNAc)2(Man)9(PP-Dol)1 + PAS_chr1-1_0220_OG_M1 → 3 Dolichyl phosphate + PAS_chr1-1_0220_OG_M1_G3M9  (endoplasmic reticulum)

2613. PAS_chr1-1_0220_OG_M1_ERNG_FLI_NG_Cwh41p_complex ER Glycan trimming I (PAS_chr1-1_0220_ERNG_FLI_NG_sec_Cwh41p_complex)
   3 H2O + PAS_chr1-1_0220_OG_M1_G3M9 → 3 D-Glucose + PAS_chr1-1_0220_OG_M1_G2M9  (endoplasmic reticulum)

2614. PAS_chr1-1_0220_OG_M1_ERNG_FLII_NG_Rot2p_complex ER Glycan trimming II (PAS_chr1-1_0220_ERNG_FLII_NG_sec_Rot2p_complex)
   3 H2O + PAS_chr1-1_0220_OG_M1_G2M9 → 3 D-Glucose + PAS_chr1-1_0220_OG_M1_G1M9  (endoplasmic reticulum)

2615. PAS_chr1-1_0220_OG_M1_ERNG_FLIII_NG_Rot2p_complex ER Glycan trimming III (PAS_chr1-1_0220_ERNG_FLIII_NG_sec_Rot2p_complex)
   3 H2O + PAS_chr1-1_0220_OG_M1_G1M9 → 3 D-Glucose + PAS_chr1-1_0220_OG_M1_M9  (endoplasmic reticulum)

2616. PAS_chr1-1_0220_OG_M1_ERNG_FLIV_NG_Mns1p_complex ER demanosylation I (PAS_chr1-1_0220_ERNG_FLIV_NG_sec_Mns1p_complex)
   3 H2O + PAS_chr1-1_0220_OG_M1_M9 → 3 D-Mannose + PAS_chr1-1_0220_OG_M1_M8  (endoplasmic reticulum)

2617. PAS_chr1-1_0220_OG_M1_M8_COPII_TransM_ERGL1B_sec_Sec12p_Sar1p_Sec23p_Sec24p_Bet1p_Bos1p_complex Pre budding complex forming for soluble proteins (PAS_chr1-1_0220_COPII_TransM_ERGL1B_sec_Sec12p_Sar1p_Sec23p_Sec24p_Bet1p_Bos1p_complex)
   H2O + GTP + PAS_chr1-1_0220_OG_M1_M8 → Phosphate + H+ + GDP + PAS_chr1-1_0220_OG_M1_M8_COP_coated  (endoplasmic reticulum)

2618. PAS_chr1-1_0220_OG_M1_M8_COPII_TransM_ERGL1B_sec_Sec12p_Sar1p_Shl23p_Lst1p_Bet1p_Bos1p_complex Pre budding complex forming for soluble proteins (PAS_chr1-1_0220_COPII_TransM_ERGL1B_sec_Sec12p_Sar1p_Shl23p_Lst1p_Bet1p_Bos1p_complex)
   H2O + GTP + PAS_chr1-1_0220_OG_M1_M8 → Phosphate + H+ + GDP + PAS_chr1-1_0220_OG_M1_M8_COP_coated  (endoplasmic reticulum)

2619. PAS chr1-1 0220 OG M1 M9 ERAD misfold sec Kar2p complex (PAS_chr1-1_0220_misfold_ERAD_sec_Kar2p_complex)
   41 ATP + 41 H2O + PAS_chr1-1_0220_OG_M1_M9 → 41 ADP + 41 Phosphate + 41 H+ + PAS_chr1-1_0220_OG_M1_M9_misf  (endoplasmic reticulum)

2620. PAS chr1-1 0220 OG M1 M9 ERAD2B (PAS_chr1-1_0220_ERAD2B)
   PAS_chr1-1_0220_OG_M1_M9_misf → PAS_chr1-1_0220_OG_M1_M9_misf_G1  (endoplasmic reticulum)

2621. PAS_chr1-1_0220_OG_M1_M9_ER demanosylation_s_ERAD3A_sec_Mns1p_complex (PAS_chr1-1_0220_ERAD3A_sec_Mns1p_complex)
   3 H2O + PAS_chr1-1_0220_OG_M1_M9_misf_G1 → 3 D-Mannose + PAS_chr1-1_0220_OG_M1_M9_misf_G2  (endoplasmic reticulum)

2622. PAS_chr1-1_0220_OG_M1_M9_ERNG_FL_NG_Htm1p_Pdi1P complex ER demanosylation (PAS_chr1-1_0220_ERAD4A_sec_Mnl1p_Pdi1p_complex)
   3 H2O + PAS_chr1-1_0220_OG_M1_M9_misf_G2 → 3 D-Mannose + PAS_chr1-1_0220_OG_M1_M9_misf_G3  (endoplasmic reticulum)

2623. PAS chr1-1 0220 OG M1 M9 GPImisfoldII (PAS_chr1-1_0220_ERAD5B)
   PAS_chr1-1_0220_OG_M1_M9_misf_G3 → PAS_chr1-1_0220_OG_M1_M9_misf_G4  (endoplasmic reticulum)

2624. PAS_chr1-1_0220_OG_M1_M9_Survaliancecplx formation of misfoled protein_Yos9p_Hrd3p_Hrd1p_Usa1p_Der1p (PAS_chr1-1_0220_ERADL_sec_Ubc6p_Ubc7p_Yos9p_Hrd1p_Hrd3p_Der1p_Usa1p_complex)
   PAS_chr1-1_0220_OG_M1_M9_misf_G4 → PAS_chr1-1_0220_OG_M1_M9_misf_G5  (endoplasmic reticulum)

2625. PAS chr1-1 0220 OG M1 M9 cycle accumulation (PAS_chr1-1_0220_cycle_accumulation)
   PAS_chr1-1_0220_OG_M1_M9_misf → PAS_chr1-1_0220_OG_M1_M9_misf2  (endoplasmic reticulum)

2626. PAS chr1-1 0220 OG M1 M9 cycle accumulation sec acc kar2p complex (PAS_chr1-1_0220_cycle_accumulation_sec_acc_Kar2p_complex)
   410 ATP + 410 H2O + PAS_chr1-1_0220_OG_M1_M9_misf2 → 410 ADP + 410 Phosphate + 410 H+ + PAS_chr1-1_0220_OG_M1_M9_misfolding_acc  (endoplasmic reticulum)

2627. PAS_chr1-1_0287_ERNG_NG_OSTC_complex ER N-glycosylation (PAS_chr1-1_0287_ERNG_NG_sec_OSTC_complex)
   2 (Glc)3(GlcNAc)2(Man)9(PP-Dol)1 + PAS_chr1-1_0287 → 2 Dolichyl phosphate + PAS_chr1-1_0287_G3M9  (endoplasmic reticulum)

2628. PAS_chr1-1_0287_ERNG_FLI_NG_Cwh41p_complex ER Glycan trimming I (PAS_chr1-1_0287_ERNG_FLI_NG_sec_Cwh41p_complex)
   2 H2O + PAS_chr1-1_0287_G3M9 → 2 D-Glucose + PAS_chr1-1_0287_G2M9  (endoplasmic reticulum)

2629. PAS_chr1-1_0287_ERNG_FLII_NG_Rot2p_complex ER Glycan trimming II (PAS_chr1-1_0287_ERNG_FLII_NG_sec_Rot2p_complex)
   2 H2O + PAS_chr1-1_0287_G2M9 → 2 D-Glucose + PAS_chr1-1_0287_G1M9  (endoplasmic reticulum)

2630. PAS_chr1-1_0287_ERNG_FLIII_NG_Rot2p_complex ER Glycan trimming III (PAS_chr1-1_0287_ERNG_FLIII_NG_sec_Rot2p_complex)
   2 H2O + PAS_chr1-1_0287_G1M9 → 2 D-Glucose + PAS_chr1-1_0287_M9  (endoplasmic reticulum)

2631. PAS_chr1-1_0287_ERNG_FLIV_NG_Mns1p_complex ER demanosylation I (PAS_chr1-1_0287_ERNG_FLIV_NG_sec_Mns1p_complex)
   2 H2O + PAS_chr1-1_0287_M9 → 2 D-Mannose + PAS_chr1-1_0287_M8  (endoplasmic reticulum)

2632. PAS_chr1-1_0287_M8_COPII_TransM_ERGL1B_sec_Sec12p_Sar1p_Sec23p_Sec24p_Bet1p_Bos1p_complex Pre budding complex forming for soluble proteins (PAS_chr1-1_0287_COPII_TransM_ERGL1B_sec_Sec12p_Sar1p_Sec23p_Sec24p_Bet1p_Bos1p_complex)
   H2O + GTP + PAS_chr1-1_0287_M8 → Phosphate + H+ + GDP + PAS_chr1-1_0287_M8_COP_coated  (endoplasmic reticulum)

2633. PAS_chr1-1_0287_M8_COPII_TransM_ERGL1B_sec_Sec12p_Sar1p_Shl23p_Lst1p_Bet1p_Bos1p_complex Pre budding complex forming for soluble proteins (PAS_chr1-1_0287_COPII_TransM_ERGL1B_sec_Sec12p_Sar1p_Shl23p_Lst1p_Bet1p_Bos1p_complex)
   H2O + GTP + PAS_chr1-1_0287_M8 → Phosphate + H+ + GDP + PAS_chr1-1_0287_M8_COP_coated  (endoplasmic reticulum)

2634. PAS chr1-1 0287 M9 ERAD misfold sec Kar2p complex (PAS_chr1-1_0287_misfold_ERAD_sec_Kar2p_complex)
   13 ATP + 13 H2O + PAS_chr1-1_0287_M9 → 13 ADP + 13 Phosphate + 13 H+ + PAS_chr1-1_0287_M9_misf  (endoplasmic reticulum)

2635. PAS chr1-1 0287 M9 ERAD2B (PAS_chr1-1_0287_ERAD2B)
   PAS_chr1-1_0287_M9_misf → PAS_chr1-1_0287_M9_misf_G1  (endoplasmic reticulum)

2636. PAS_chr1-1_0287_M9_ER demanosylation_s_ERAD3A_sec_Mns1p_complex (PAS_chr1-1_0287_ERAD3A_sec_Mns1p_complex)
   2 H2O + PAS_chr1-1_0287_M9_misf_G1 → 2 D-Mannose + PAS_chr1-1_0287_M9_misf_G2  (endoplasmic reticulum)

2637. PAS_chr1-1_0287_M9_ERNG_FL_NG_Htm1p_Pdi1P complex ER demanosylation (PAS_chr1-1_0287_ERAD4A_sec_Mnl1p_Pdi1p_complex)
   2 H2O + PAS_chr1-1_0287_M9_misf_G2 → 2 D-Mannose + PAS_chr1-1_0287_M9_misf_G3  (endoplasmic reticulum)

2638. PAS chr1-1 0287 M9 GPImisfoldII (PAS_chr1-1_0287_ERAD5B)
   PAS_chr1-1_0287_M9_misf_G3 → PAS_chr1-1_0287_M9_misf_G4  (endoplasmic reticulum)

2639. PAS_chr1-1_0287_M9_Survaliancecplx formation of misfoled protein_Yos9p_Hrd3p_Hrd1p_Usa1p_Der1p (PAS_chr1-1_0287_ERADL_sec_Ubc6p_Ubc7p_Yos9p_Hrd1p_Hrd3p_Der1p_Usa1p_complex)
   PAS_chr1-1_0287_M9_misf_G4 → PAS_chr1-1_0287_M9_misf_G5  (endoplasmic reticulum)

2640. PAS chr1-1 0287 M9 cycle accumulation (PAS_chr1-1_0287_cycle_accumulation)
   PAS_chr1-1_0287_M9_misf → PAS_chr1-1_0287_M9_misf2  (endoplasmic reticulum)

2641. PAS chr1-1 0287 M9 cycle accumulation sec acc kar2p complex (PAS_chr1-1_0287_cycle_accumulation_sec_acc_Kar2p_complex)
   130 ATP + 130 H2O + PAS_chr1-1_0287_M9_misf2 → 130 ADP + 130 Phosphate + 130 H+ + PAS_chr1-1_0287_M9_misfolding_acc  (endoplasmic reticulum)